One subsystem of SRR9220105.asm1 (Gibbons-Lab/2021_microbiome_course_data), a genome-scale metabolic model of an organism or community that the file does not name: 9 reactions and 21 genes.
The model file names no subsystems; reactions are grouped by the subsystem or pathway that their identifiers have in BiGG, VMH, KEGG or MetaCyc, so a group may be only a fragment of its pathway.

reaction | equation | compartment | EC | gene rule | PMID
Glutaminase | L-Glutamine + H2O -> L-Glutamate + Ammonium | periplasm | 1.4.1.13, 1.4.7.1, 3.5.1.2, 3.5.1.38, 4.3.3.6, 6.3.4.2, 6.3.5.2, 6.3.5.4, 6.3.5.5 | k141_278_64 or k141_420_64 | -
UDP N acetylglucosamine diphosphorylase | N-Acetyl-D-glucosamine 1-phosphate + H+ + UTP <-> Diphosphate + UDP-N-acetyl-D-galactosamine | cytosol | 2.7.7.23 | k141_160_178 | -
Glutamine synthetase | ATP + L-Glutamate + Ammonium -> ADP + L-Glutamine + H+ + Phosphate | cytosol | 6.3.1.2 | k141_11_73 or k141_459_16 | -
Glutaminase | L-Glutamine + H2O -> L-Glutamate + Ammonium | cytosol | 1.4.1.13, 1.4.7.1, 3.5.1.2, 3.5.1.38, 4.3.3.6, 6.3.4.2, 6.3.5.2, 6.3.5.4, 6.3.5.5 | k141_250_156 or k141_250_157 or k141_278_108 or k141_301_157 or k141_399_126 or k141_399_81 or k141_420_64 or k141_77_12 | -
Glutamate Decarboxylase | L-Glutamate + H+ -> 4-Aminobutanoate + CO2 | cytosol | 4.1.1.15 | k141_420_44 or k141_4_1 | -
Glutamate dehydrogenase  NAD | L-Glutamate + H2O + Nicotinamide adenine dinucleotide <-> 2-Oxoglutarate + H+ + Nicotinamide adenine dinucleotide - reduced + Ammonium | cytosol | 1.4.1.2, 1.4.1.3, 1.4.1.4 | k141_278_57 | -
Glutamate dehydrogenase (NADP) | L-Glutamate + H2O + Nicotinamide adenine dinucleotide phosphate <-> 2-Oxoglutarate + H+ + Nicotinamide adenine dinucleotide phosphate - reduced + Ammonium | cytosol | 1.4.1.13, 1.4.1.3, 1.4.1.4 | k141_278_57 or (k141_420_322 and k141_420_323) | -
Glutamate synthase  NADH2 | 2-Oxoglutarate + L-Glutamine + H+ + Nicotinamide adenine dinucleotide - reduced -> 2 L-Glutamate + Nicotinamide adenine dinucleotide | cytosol | 1.4.1.14 | k141_280_4 or k141_399_126 or k141_420_322 or (k141_420_322 and k141_420_323) or (k141_398_114 and k141_420_322 and k141_56_157) | -
Glutamate synthase (NADPH) | 2-Oxoglutarate + L-Glutamine + H+ + Nicotinamide adenine dinucleotide phosphate - reduced -> 2 L-Glutamate + Nicotinamide adenine dinucleotide phosphate | cytosol | 1.4.1.13 | k141_280_4 or k141_399_126 or k141_420_322 or k141_420_323 or (k141_279_21 and k141_420_322) or (k141_420_322 and k141_420_323) | -

Genes: k141_11_73, k141_459_16, k141_420_44, k141_4_1, k141_278_57, k141_420_322, k141_420_323, k141_250_156, k141_250_157, k141_278_108, k141_301_157, k141_399_126, k141_399_81, k141_420_64, k141_77_12, k141_278_64, k141_280_4, k141_398_114, k141_56_157, k141_279_21, k141_160_178

Subsystem: Glutamate metabolism